Organism: Saccharomyces cerevisiae S288C
Source: YMDB

Reactions of these enzymes among the pathway's metabolites:
1. PA(10:0/14:1(11Z)) + Hydrogen Ion + Cytidine triphosphate => Pyrophosphate + CDP-DG(10:0/14:1(11Z)); enzyme: Phosphatidate cytidylyltransferase (CDS1), Phosphatidate cytidylyltransferase, mitochondrial (TAM41)
2. CDP-DG(10:0/14:1(11Z)) + Glycerol 3-phosphate => PGP(16:0/16:0) + Hydrogen Ion + Cytidine monophosphate; enzyme: CDP-diacylglycerol--glycerol-3-phosphate 3-phosphatidyltransferase (PGS1)
3. PGP(16:0/16:0) + water => phosphate + PG(16:0/16:0); enzyme: Phosphatidylglycerophosphatase GEP4, mitochondrial (GEP4)
4. PG(16:0/16:0) + CDP-DG(16:0/24:1(11Z)) => Cytidine monophosphate + Hydrogen Ion + CL(10:0/14:1(11Z)/16:0/24:1(11Z)); enzyme: Cardiolipin synthase (CRD1)
5. CL(10:0/14:1(11Z)/16:0/24:1(11Z)) => 1-MLCL(0:0/16:0/16:0/16:0); enzyme: Cld1p (N1P9W4)
6. 2-MLCL(16:0/16:0/16:0/0:0) => CL(10:0/14:1(11Z)/16:0/24:1(11Z)); enzyme: Taz1p (N1NWI7)

Proteins:
Probable 1-acyl-sn-glycerol-3-phosphate acyltransferase (SLC1, YDL052C, P33333); Glycerol-3-phosphate O-acyltransferase 1 (GPT1, YBL011W, P32784); Glycerol-3-phosphate O-acyltransferase 2 (GPT2, YKR067W, P36148); Lysophospholipid acyltransferase (ALE1, YOR175C, Q08548); CDP-diacylglycerol--glycerol-3-phosphate 3-phosphatidyltransferase (PGS1, YCL004W, P25578); Phosphatidate cytidylyltransferase (CDS1, YBR029C, P38221); Cardiolipin synthase (CRD1, YDL142C, Q07560); Lipase 5 (TGL5, YOR081C, Q12043); Lipase 4 (TGL4, YKR089C, P36165); Phosphatidylglycerophosphatase GEP4, mitochondrial (GEP4, YHR100C, P38812); Taz1p (N1NWI7); Cld1p (N1P9W4); Mitochondrial distribution and morphology protein 35 (MDM35, YKL053C-A, O60200); Mitochondrial distribution and morphology protein 10 (MDM10, YAL010C, P18409); Maintenance of mitochondrial morphology protein 1 (MMM1, YLL006W, P41800); Mitochondrial distribution and morphology protein 34 (MDM34, YGL219C, P53083); Phosphatidate cytidylyltransferase, mitochondrial (TAM41, YGR046W, P53230); Protein UPS1, mitochondrial (UPS1, YLR193C, Q05776); Lysophosphatidic acid:oleoyl-CoA acyltransferase 1 (LOA1, YPR139C, Q06508); Mitochondrial distribution and morphology protein 12 (MDM12, YOL009C, Q92328)

Metabolites:
Coenzyme A; Glycerol 3-phosphate; Pyrophosphate; LPA(16:0/0:0); Cytidine triphosphate; Palmityl-CoA; Dihydroxyacetone phosphate; Cytidine monophosphate; NADPH; NADP; hexadec-2-enoyl-CoA; palmitoyl-CoA; hydron; water; phosphate; PA(16:0/16:1(9Z)); CL(10:0/14:1(11Z)/16:0/24:1(11Z)); 1-MLCL(0:0/16:0/16:0/16:0); 2-MLCL(16:0/16:0/16:0/0:0); CDP-DG(10:0/14:1(11Z)); CDP-DG(16:0/24:1(11Z)); PA(10:0/14:1(11Z)); PGP(16:0/16:0); PG(16:0/16:0); Glycerone phosphate

Pathway: Cardiolipin Biosynthesis CL(10:0/14:1(11Z)/16:0/24:1(11Z)) (PW004331)